YH_bin_27_pep (JianfengLiu1/Biohydrogen_GEMs_iMeta): Transport, extracellular
Organism: an organism or community that the file does not name
26 reactions and 12 genes.
The model file names no subsystems; reactions are grouped by the subsystem or pathway that their identifiers have in BiGG, VMH, KEGG or MetaCyc, so a group may be only a fragment of its pathway.

reaction | equation | compartment | EC | gene rule | PMID
Acetaldehyde reversible transport | Acetaldehyde [extracellular space] <-> Acetaldehyde [cytosol] | several | - | none (spontaneous) | -
N-acetyl-D-mannosamine transport via PTS | N-Acetyl-D-mannosamine [extracellular space] + Phosphoenolpyruvate [cytosol] -> N-Acetyl-D-mannosamine 6-phosphate [cytosol] + Pyruvate [cytosol] | several | - | YH_bin_27_GM001984 | -
D-aspartate transport, extracellular | D-Aspartate [cytosol] <-> D-Aspartate [extracellular space] | several | - | - | -
Benzoate transport (diffusion) | Benzoate [extracellular space] <-> Benzoate [cytosol] | several | - | none (spontaneous) | -
CO2 transporter via diffusion | CO2 [extracellular space] <-> CO2 [cytosol] | several | - | none (spontaneous) | -
Cytidine transport in via sodium symport | Cytidine [extracellular space] + Sodium [extracellular space] -> Cytidine [cytosol] + Sodium [cytosol] | several | - | YH_bin_27_GM000206 | -
Deoxycytidine transport in via proton symport | Deoxycytidine [extracellular space] + H+ [extracellular space] -> Deoxycytidine [cytosol] + H+ [cytosol] | several | - | YH_bin_27_GM000206 | -
Ethanolamine transport via diffusion  extracellular | Ethanolamine [extracellular space] <-> Ethanolamine [cytosol] | several | - | - | -
Iron  II  transport | Fe2+ [extracellular space] -> Fe2+ [cytosol] | several | - | YH_bin_27_GM001145 | -
Formate transport via diffusion | Formate [cytosol] -> Formate [extracellular space] | several | - | YH_bin_27_GM000179 | -
Glycoaldehydye reversible transport | Glycolaldehyde [extracellular space] <-> Glycolaldehyde [cytosol] | several | - | - | -
Glyceraldehyde facilitated diffusion | D-Glyceraldehyde [extracellular space] <-> D-Glyceraldehyde [cytosol] | several | - | - | -
Glycine transport via sodium symport | Glycine [extracellular space] + Sodium [extracellular space] -> Glycine [cytosol] + Sodium [cytosol] | several | - | YH_bin_27_GM000293 | -
Guanine transport | Guanine [extracellular space] <-> Guanine [cytosol] | several | - | YH_bin_27_GM001589 | -
H2O transport via diffusion | H2O [extracellular space] <-> H2O [cytosol] | several | - | none (spontaneous) | -
Potassium reversible transport  via proton symport | H+ [extracellular space] + Potassium [extracellular space] -> H+ [cytosol] + Potassium [cytosol] | several | - | YH_bin_27_GM000231 or YH_bin_27_GM000232 | -
Maltose transport in via proton symport | H+ [extracellular space] + Maltose [extracellular space] -> H+ [cytosol] + Maltose [cytosol] | several | - | - | -
Sodium proton antiporter  HNA is 11 | H+ [extracellular space] + Sodium [cytosol] -> H+ [cytosol] + Sodium [extracellular space] | several | - | YH_bin_27_GM000309 or YH_bin_27_GM000666 | -
L proline reversible transport via proton symport | H+ [extracellular space] + L-Proline [extracellular space] -> H+ [cytosol] + L-Proline [cytosol] | several | - | YH_bin_27_GM000846 | -
Na+/Proline-L symporter | Sodium [extracellular space] + L-Proline [extracellular space] -> Sodium [cytosol] + L-Proline [cytosol] | several | - | YH_bin_27_GM000846 | -
Spermidine transport in via proton antiport | H+ [extracellular space] + Spermidine [cytosol] -> H+ [cytosol] + Spermidine [extracellular space] | several | - | - | -
Thymidine transport in via sodium symport | Sodium [extracellular space] + Thymidine [extracellular space] -> Sodium [cytosol] + Thymidine [cytosol] | several | - | YH_bin_27_GM000206 | -
Thymine reversible transport via facilated diffusion | Thymine [extracellular space] <-> Thymine [cytosol] | several | - | YH_bin_27_GM001589 | -
Uracil transport via facilated diffusion | Uracil [extracellular space] <-> Uracil [cytosol] | several | - | YH_bin_27_GM001589 | -
Urea transport via facilitate diffusion | Urea [extracellular space] <-> Urea [cytosol] | several | - | YH_bin_27_GM001329 | -
Uridine transport in via proton symport | H+ [extracellular space] + Uridine [extracellular space] -> H+ [cytosol] + Uridine [cytosol] | several | - | YH_bin_27_GM000206 | -

Genes: YH_bin_27_GM001984, YH_bin_27_GM000206, YH_bin_27_GM001145, YH_bin_27_GM000179, YH_bin_27_GM000293, YH_bin_27_GM001589, YH_bin_27_GM000231, YH_bin_27_GM000232, YH_bin_27_GM000309, YH_bin_27_GM000666, YH_bin_27_GM000846, YH_bin_27_GM001329